AGORA2 Salmonella enterica subsp enterica serovar Weltevreden str 2007 60 3289 1: Transport, periplasmatic (part 2 of 2)
Organism: Salmonella enterica subsp enterica serovar Weltevreden str 2007 60 3289 1
430 reactions.

213. glycerol-3-phosphate transport in via proton symport irreversible, periplasmatic
   Glycerol 3-phosphate [periplasm] + proton [periplasm] => Glycerol 3-phosphate [cytosol] + proton [cytosol]

214. Gly-Cys diffusion extracellular to periplasm
   Gly-Cys [extracellular space] <=> Gly-Cys [periplasm]

215. Gly-Cys ABC transporter, periplasmatic
   ATP [cytosol] + Gly-Cys [periplasm] + Water [cytosol] => ADP [cytosol] + Gly-Cys [cytosol] + proton [cytosol] + hydrogenphosphate [cytosol]

216. Glycerol diffusion extracellular to periplasm
   Glycerol [extracellular space] <=> Glycerol [periplasm]

217. Glycerol Transport via Channel, periplasmatic
   Glycerol [cytosol] <=> Glycerol [periplasm]

218. Glycyl-L-glutamine diffusion extracellular to periplasm
   Glycyl-L-glutamine [extracellular space] <=> Glycyl-L-glutamine [periplasm]

219. Glycyl-L-glutamine transport via ABC system, periplasmatic
   ATP [cytosol] + Glycyl-L-glutamine [periplasm] + Water [cytosol] => ADP [cytosol] + Glycyl-L-glutamine [cytosol] + proton [cytosol] + hydrogenphosphate [cytosol]

220. Glycyl-L-glutamate diffusion extracellular to periplasm
   Glycyl-L-glutamate [extracellular space] <=> Glycyl-L-glutamate [periplasm]

221. Glycyl-L-glutamate transport via ABC system, periplasmatic
   ATP [cytosol] + Glycyl-L-glutamate [periplasm] + Water [cytosol] => ADP [cytosol] + Glycyl-L-glutamate [cytosol] + proton [cytosol] + hydrogenphosphate [cytosol]

222. Glycylleucine diffusion extracellular to periplasm
   Glycylleucine [extracellular space] <=> Glycylleucine [periplasm]

223. Transport of Glycylleucine by the Apical Pept1 Amino Acid Transporters, periplasmatic
   Glycylleucine [periplasm] + proton [periplasm] => Glycylleucine [cytosol] + proton [cytosol]

224. Glycyl-L-methionine diffusion extracellular to periplasm
   Glycyl-L-methionine [extracellular space] <=> Glycyl-L-methionine [periplasm]

225. Glycyl-L-methionine transport via ABC system, periplasmatic
   ATP [cytosol] + Glycyl-L-methionine [periplasm] + Water [cytosol] => ADP [cytosol] + Glycyl-L-methionine [cytosol] + proton [cytosol] + hydrogenphosphate [cytosol]

226. Glycylphenylalanine diffusion extracellular to periplasm
   Glycylphenylalanine [extracellular space] <=> Glycylphenylalanine [periplasm]

227. Glycyl-L-phenylalanine transport via ABC system, periplasmatic
   ATP [cytosol] + Glycylphenylalanine [periplasm] + Water [cytosol] => ADP [cytosol] + Glycylphenylalanine [cytosol] + proton [cytosol] + hydrogenphosphate [cytosol]

228. Glycylproline diffusion extracellular to periplasm
   Glycylproline [extracellular space] <=> Glycylproline [periplasm]

229. Glycyl-L-proline transport via ABC system, periplasmatic
   ATP [cytosol] + Glycylproline [periplasm] + Water [cytosol] => ADP [cytosol] + Glycylproline [cytosol] + proton [cytosol] + hydrogenphosphate [cytosol]

230. Glycyl-L-tyrosine diffusion extracellular to periplasm
   Glycyl-L-tyrosine [extracellular space] <=> Glycyl-L-tyrosine [periplasm]

231. Glycyl-L-tyrosine transport via ABC system, periplasmatic
   ATP [cytosol] + Glycyl-L-tyrosine [periplasm] + Water [cytosol] => ADP [cytosol] + Glycyl-L-tyrosine [cytosol] + proton [cytosol] + hydrogenphosphate [cytosol]

232. Glycine diffusion extracellular to periplasm
   Glycine [extracellular space] <=> Glycine [periplasm]

233. Glycine Reversible Transport via Proton Symport, periplasmatic
   Glycine [periplasm] + proton [periplasm] <=> Glycine [cytosol] + proton [cytosol]

234. Guanosine diffusion extracellular to periplasm
   Guanosine [extracellular space] <=> Guanosine [periplasm]

235. Guanosine Transport in via Proton Symport Reversible, periplasmatic
   Guanosine [periplasm] + proton [periplasm] <=> Guanosine [cytosol] + proton [cytosol]

236. Water diffusion extracellular to periplasm
   Water [extracellular space] <=> Water [periplasm]

237. H2O Transport via Diffusion, periplasmatic
   Water [periplasm] <=> Water [cytosol]

238. Hydrogen sulfide diffusion extracellular to periplasm
   Hydrogen sulfide [extracellular space] <=> Hydrogen sulfide [periplasm]

239. h2s transport (diffusion), periplasmatic
   Hydrogen sulfide [periplasm] <=> Hydrogen sulfide [cytosol]

240. Hexadecanoate (n-C16:0) diffusion extracellular to periplasm
   Hexadecanoate (n-C16:0) [extracellular space] <=> Hexadecanoate (n-C16:0) [periplasm]

241. Hexadecanoate transport via proton symport, periplasmatic
   proton [periplasm] + Hexadecanoate (n-C16:0) [periplasm] => proton [cytosol] + Hexadecanoate (n-C16:0) [cytosol]

242. Mercury (Hg+2) ABC transporter, periplasmatic
   ATP [cytosol] + Water [cytosol] + Hg2+ [cytosol] => ADP [cytosol] + proton [cytosol] + Hg2+ [periplasm] + hydrogenphosphate [cytosol]

243. Hg2+ diffusion extracellular to periplasm
   Hg2+ [extracellular space] <=> Hg2+ [periplasm]

244. L-histidine diffusion extracellular to periplasm
   L-histidine [extracellular space] <=> L-histidine [periplasm]

245. L-histidine transport via ABC system, periplasmatic, EC 3.6.3.21
   ATP [cytosol] + Water [cytosol] + L-histidine [periplasm] => ADP [cytosol] + proton [cytosol] + L-histidine [cytosol] + hydrogenphosphate [cytosol]

246. L-histidine reversible transport via proton symport, periplasmatic
   proton [periplasm] + L-histidine [periplasm] <=> proton [cytosol] + L-histidine [cytosol]

247. Hypoxanthine diffusion extracellular to periplasm
   Hypoxanthine [extracellular space] <=> Hypoxanthine [periplasm]

248. Hypoxanthine transport irreversible, periplasmatic
   Hypoxanthine [periplasm] => Hypoxanthine [cytosol]

249. proton diffusion extracellular to periplasm
   proton [extracellular space] <=> proton [periplasm]

250. L-Idonate diffusion extracellular to periplasm
   L-Idonate [extracellular space] <=> L-Idonate [periplasm]

251. L-idonate transport via proton symport, reversible, periplasmatic, EC 3.6.3
   proton [periplasm] + L-Idonate [periplasm] <=> proton [cytosol] + L-Idonate [cytosol]

252. L-isoleucine diffusion extracellular to periplasm
   L-isoleucine [extracellular space] <=> L-isoleucine [periplasm]

253. L-isoleucine transport via ABC system, periplasmatic
   ATP [cytosol] + Water [cytosol] + L-isoleucine [periplasm] => ADP [cytosol] + proton [cytosol] + L-isoleucine [cytosol] + hydrogenphosphate [cytosol]

254. L-isoleucine reversible transport via proton symport, periplasmatic
   proton [periplasm] + L-isoleucine [periplasm] <=> proton [cytosol] + L-isoleucine [cytosol]

255. myo-inositol diffusion extracellular to periplasm
   myo-inositol [extracellular space] <=> myo-inositol [periplasm]

256. Transport of Inositol via Proton Symport, periplasmatic
   proton [periplasm] + myo-inositol [periplasm] <=> proton [cytosol] + myo-inositol [cytosol]

257. Inosine diffusion extracellular to periplasm
   Inosine [extracellular space] <=> Inosine [periplasm]

258. Inosine Transport in via Proton Symport, Reversible, periplasmatic
   proton [periplasm] + Inosine [periplasm] <=> proton [cytosol] + Inosine [cytosol]

259. Isoniazid diffusion extracellular to periplasm
   Isoniazid [extracellular space] <=> Isoniazid [periplasm]

260. Isoniazid permease, periplasmatic
   Isoniazid [periplasm] <=> Isoniazid [cytosol]

261. potassium diffusion extracellular to periplasm
   potassium [extracellular space] <=> potassium [periplasm]

262. potassium transport via uniport reversible (facilitated diffusion), periplasmatic
   potassium [periplasm] <=> potassium [cytosol]

263. potassium proton antiporter irreversible, periplasmatic
   proton [periplasm] + potassium [cytosol] => proton [cytosol] + potassium [periplasm]

264. D-lactate diffusion extracellular to periplasm
   D-lactate [extracellular space] <=> D-lactate [periplasm]

265. D-Lactate Transport via Proton Symport, periplasmatic
   proton [periplasm] + D-lactate [periplasm] <=> proton [cytosol] + D-lactate [cytosol]

266. L-lactate diffusion extracellular to periplasm
   L-lactate [extracellular space] <=> L-lactate [periplasm]

267. L-Lactate Reversible Transport via Proton Symport, periplasmatic
   proton [periplasm] + L-lactate [periplasm] <=> proton [cytosol] + L-lactate [cytosol]

268. L-leucine diffusion extracellular to periplasm
   L-leucine [extracellular space] <=> L-leucine [periplasm]

269. L-leucine transport via ABC system, periplasmatic
   ATP [cytosol] + Water [cytosol] + L-leucine [periplasm] => ADP [cytosol] + proton [cytosol] + L-leucine [cytosol] + hydrogenphosphate [cytosol]

270. L-leucine reversible transport via proton symport, periplasmatic
   proton [periplasm] + L-leucine [periplasm] <=> proton [cytosol] + L-leucine [cytosol]

271. Maltohexaose diffusion extracellular to periplasm
   Maltohexaose [extracellular space] <=> Maltohexaose [periplasm]

272. maltohexaose transport via ABC system, periplasmatic
   ATP [cytosol] + Water [cytosol] + Maltohexaose [periplasm] => ADP [cytosol] + proton [cytosol] + Maltohexaose [cytosol] + hydrogenphosphate [cytosol]

273. maltotriose diffusion extracellular to periplasm
   maltotriose [extracellular space] <=> maltotriose [periplasm]

274. Maltotriose transport via ABC system, periplasmatic, EC 3.6.3
   ATP [cytosol] + Water [cytosol] + maltotriose [periplasm] => ADP [cytosol] + proton [cytosol] + maltotriose [cytosol] + hydrogenphosphate [cytosol]

275. Maltose diffusion extracellular to periplasm
   Maltose [extracellular space] <=> Maltose [periplasm]

276. maltose transport via ABC system, periplasmatic, EC 3.6.3.19
   ATP [cytosol] + Water [cytosol] + Maltose [periplasm] => ADP [cytosol] + proton [cytosol] + Maltose [cytosol] + hydrogenphosphate [cytosol]

277. maltose transport via PEP:Pyr PTS, periplasmatic
   Maltose [periplasm] + Phosphoenolpyruvate [cytosol] => Maltose 6-phosphate [cytosol] + Pyruvate [cytosol]

278. (S)-malate(2-) diffusion extracellular to periplasm
   L-malate [extracellular space] <=> L-malate [periplasm]

279. na1[c]/malate symporter, periplasmatic
   L-malate [periplasm] + Sodium [periplasm] <=> L-malate [cytosol] + Sodium [cytosol]

280. L-malate reversible transport via proton symport, periplasmatic
   proton [periplasm] + L-malate [periplasm] <=> proton [cytosol] + L-malate [cytosol]

281. Malate transport via proton symport (2 H), periplasmatic
   2 proton [periplasm] + L-malate [periplasm] => 2 proton [cytosol] + L-malate [cytosol]

282. D-Mannose 6-phosphate diffusion extracellular to periplasm
   D-Mannose 6-phosphate [extracellular space] <=> D-Mannose 6-phosphate [periplasm]

283. Mannose-6-phosphate transport via phosphate antiport, periplasmatic
   D-Mannose 6-phosphate [periplasm] + 2 hydrogenphosphate [cytosol] => D-Mannose 6-phosphate [cytosol] + 2 hydrogenphosphate [periplasm]

284. mannotriose (beta-1,4) diffusion extracellular to periplasm
   mannotriose (beta-1,4) [extracellular space] <=> mannotriose (beta-1,4) [periplasm]

285. mannotriose transport via ABC transporter, periplasmatic
   ATP [cytosol] + Water [cytosol] + mannotriose (beta-1,4) [periplasm] => ADP [cytosol] + proton [cytosol] + mannotriose (beta-1,4) [cytosol] + hydrogenphosphate [cytosol]

286. D-Mannose diffusion extracellular to periplasm
   D-Mannose [extracellular space] <=> D-Mannose [periplasm]

287. mannose transport via ABC transporter, periplasmatic
   ATP [cytosol] + Water [cytosol] + D-Mannose [periplasm] => ADP [cytosol] + proton [cytosol] + D-Mannose [cytosol] + hydrogenphosphate [cytosol]

288. D-mannose transport via PEP:Pyr PTS, periplasmatic
   D-Mannose [periplasm] + Phosphoenolpyruvate [cytosol] => D-Mannose 6-phosphate [cytosol] + Pyruvate [cytosol]

289. Melibiose diffusion extracellular to periplasm
   Melibiose [extracellular space] <=> Melibiose [periplasm]

290. melibiose transport via ABC system (import), periplasmatic
   ATP [cytosol] + Water [cytosol] + Melibiose [periplasm] => ADP [cytosol] + proton [cytosol] + Melibiose [cytosol] + hydrogenphosphate [cytosol]

291. Melibiose transport in via symport, reversible, periplasmatic
   proton [periplasm] + Melibiose [periplasm] <=> proton [cytosol] + Melibiose [cytosol]

292. methanol diffusion extracellular to periplasm
   methanol [extracellular space] <=> methanol [periplasm]

293. Methanol Diffusion, periplasmatic
   methanol [periplasm] <=> methanol [cytosol]

294. L-methionyl-L-alanine diffusion extracellular to periplasm
   L-methionyl-L-alanine [extracellular space] <=> L-methionyl-L-alanine [periplasm]

295. L-methionyl-L-alanine transport via ABC system, periplasmatic
   ATP [cytosol] + Water [cytosol] + L-methionyl-L-alanine [periplasm] => ADP [cytosol] + proton [cytosol] + L-methionyl-L-alanine [cytosol] + hydrogenphosphate [cytosol]

296. L-methionine-R-sulfoxide diffusion extracellular to periplasm
   L-methionine-R-sulfoxide [extracellular space] <=> L-methionine-R-sulfoxide [periplasm]

297. L-methionine R-oxide transport via ABC system, periplasmatic
   ATP [cytosol] + Water [cytosol] + L-methionine-R-sulfoxide [periplasm] => ADP [cytosol] + proton [cytosol] + L-methionine-R-sulfoxide [cytosol] + hydrogenphosphate [cytosol]

298. L-Methionine Sulfoxide diffusion extracellular to periplasm
   L-Methionine Sulfoxide [extracellular space] <=> L-Methionine Sulfoxide [periplasm]

299. L-methionine S-oxide transport via ABC system, periplasmatic
   ATP [cytosol] + Water [cytosol] + L-Methionine Sulfoxide [periplasm] => ADP [cytosol] + proton [cytosol] + L-Methionine Sulfoxide [cytosol] + hydrogenphosphate [cytosol]

300. D-Methionine diffusion extracellular to periplasm
   D-Methionine [extracellular space] <=> D-Methionine [periplasm]

301. D-methionine transport via ABC system, periplasmatic
   ATP [cytosol] + Water [cytosol] + D-Methionine [periplasm] => ADP [cytosol] + proton [cytosol] + D-Methionine [cytosol] + hydrogenphosphate [cytosol]

302. L-methionine diffusion extracellular to periplasm
   L-methionine [extracellular space] <=> L-methionine [periplasm]

303. L-methionine transport via ABC system, periplasmatic
   ATP [cytosol] + Water [cytosol] + L-methionine [periplasm] => ADP [cytosol] + proton [cytosol] + L-methionine [cytosol] + hydrogenphosphate [cytosol]

304. magnesium diffusion extracellular to periplasm
   magnesium [extracellular space] <=> magnesium [periplasm]

305. magnesium transport via ABC system, periplasmatic
   ATP [cytosol] + Water [cytosol] + magnesium [periplasm] => ADP [cytosol] + proton [cytosol] + magnesium [cytosol] + hydrogenphosphate [cytosol]

306. magnesium transport in/out via permease (no H+), periplasmatic
   magnesium [cytosol] <=> magnesium [periplasm]

307. Menaquinone Secretion/ Uptake (Menaquinone 8), periplasmatic
   Menaquinone 8 [cytosol] <=> Menaquinone 8 [periplasm]

308. Menaquinone 8 diffusion extracellular to periplasm
   Menaquinone 8 [extracellular space] <=> Menaquinone 8 [periplasm]

309. Mn2+ diffusion extracellular to periplasm
   Mn2+ [extracellular space] <=> Mn2+ [periplasm]

310. manganese transport via ABC system, periplasmatic
   ATP [cytosol] + Water [cytosol] + Mn2+ [periplasm] => ADP [cytosol] + proton [cytosol] + Mn2+ [cytosol] + hydrogenphosphate [cytosol]

311. manganese transport in via proton symport, periplasmatic
   proton [periplasm] + Mn2+ [periplasm] => proton [cytosol] + Mn2+ [cytosol]

312. D-Mannitol diffusion extracellular to periplasm
   D-Mannitol [extracellular space] <=> D-Mannitol [periplasm]

313. mannitol transport via PEP:Pyr PTS, periplasmatic
   D-Mannitol [periplasm] + Phosphoenolpyruvate [cytosol] => D-Mannitol 1-phosphate [cytosol] + Pyruvate [cytosol]

314. Sodium diffusion extracellular to periplasm
   Sodium [extracellular space] <=> Sodium [periplasm]

315. sodium transport out via proton antiport, periplasmatic
   proton [periplasm] + Sodium [cytosol] => proton [cytosol] + Sodium [periplasm]

316. Nitrosochloramphenicol diffusion extracellular to periplasm
   Nitrosochloramphenicol [extracellular space] <=> Nitrosochloramphenicol [periplasm]

317. Transport of Ammonium ion, periplasmatic
   Ammonium [periplasm] <=> Ammonium [cytosol]

318. Ammonium diffusion extracellular to periplasm
   Ammonium [extracellular space] <=> Ammonium [periplasm]

319. nickel diffusion extracellular to periplasm
   nickel [extracellular space] <=> nickel [periplasm]

320. nickel transport via ABC system, periplasmatic
   ATP [cytosol] + Water [cytosol] + nickel [periplasm] => ADP [cytosol] + proton [cytosol] + nickel [cytosol] + hydrogenphosphate [cytosol]

321. NMN diffusion extracellular to periplasm
   NMN [extracellular space] <=> NMN [periplasm]

322. NMN permease, periplasmatic
   NMN [periplasm] => NMN [cytosol]

323. Nitrite diffusion extracellular to periplasm
   Nitrite [extracellular space] <=> Nitrite [periplasm]

324. nitrite transport in via proton symport, irreversible, periplasmatic
   proton [periplasm] + Nitrite [periplasm] => proton [cytosol] + Nitrite [cytosol]

325. nitrate transport in via nitrite antiport, periplasmatic
   Nitrite [cytosol] + Nitrate [periplasm] => Nitrite [periplasm] + Nitrate [cytosol]

326. Nitrate diffusion extracellular to periplasm
   Nitrate [extracellular space] <=> Nitrate [periplasm]

327. nitrate transport in via proton symport, periplasmatic
   proton [periplasm] + Nitrate [periplasm] => proton [cytosol] + Nitrate [cytosol]

328. Nitrazepam, Benzalin, Neozepam diffusion extracellular to periplasm
   Nitrazepam, Benzalin, Neozepam [extracellular space] <=> Nitrazepam, Benzalin, Neozepam [periplasm]

329. O2 transport in via diffusion, periplasmatic
   O2 [periplasm] => O2 [cytosol]

330. O2 diffusion extracellular to periplasm
   O2 [extracellular space] <=> O2 [periplasm]

331. Oxaloacetate diffusion extracellular to periplasm, EC 5.3.2.2
   Oxaloacetate [extracellular space] <=> Oxaloacetate [periplasm]

332. Oxaloacetate transport in via proton symport reversible, periplasmatic
   proton [periplasm] + Oxaloacetate [periplasm] <=> proton [cytosol] + Oxaloacetate [cytosol]

333. octadecanoate (n-C18:0) diffusion extracellular to periplasm
   octadecanoate (n-C18:0) [extracellular space] <=> octadecanoate (n-C18:0) [periplasm]

334. Octadecanoate transport via proton symport, periplasmatic
   proton [periplasm] + octadecanoate (n-C18:0) [periplasm] => proton [cytosol] + octadecanoate (n-C18:0) [cytosol]

335. Oxalate secretion by diffusion, periplasmatic
   oxalate(2-) [cytosol] => oxalate(2-) [periplasm]

336. oxalate(2-) diffusion extracellular to periplasm
   oxalate(2-) [extracellular space] <=> oxalate(2-) [periplasm]

337. Lead diffusion extracellular to periplasm
   Lead [extracellular space] <=> Lead [periplasm]

338. Lead (Pb+2) ABC transporter, periplasmatic
   ATP [cytosol] + Water [cytosol] + Lead [cytosol] => ADP [cytosol] + proton [cytosol] + Lead [periplasm] + hydrogenphosphate [cytosol]

339. p-Cresol diffusion extracellular to periplasm
   p-Cresol [extracellular space] <=> p-Cresol [periplasm]

340. p-cresol transport via proton symport, periplasmatic
   proton [periplasm] + p-Cresol [periplasm] <=> proton [cytosol] + p-Cresol [cytosol]

341. Protoheme diffusion extracellular to periplasm
   Protoheme [extracellular space] <=> Protoheme [periplasm]

342. Heme transport via ABC system, periplasmatic
   ATP [cytosol] + Water [cytosol] + Protoheme [periplasm] => ADP [cytosol] + proton [cytosol] + Protoheme [cytosol] + hydrogenphosphate [cytosol]

343. L-phenylalanine diffusion extracellular to periplasm
   L-phenylalanine [extracellular space] <=> L-phenylalanine [periplasm]

344. L-phenylalanine transport via proton symport, periplasmatic
   proton [periplasm] + L-phenylalanine [periplasm] => proton [cytosol] + L-phenylalanine [cytosol]

345. Transport of L-Phenylalanine  via Diffusion, periplasmatic
   L-phenylalanine [periplasm] <=> L-phenylalanine [cytosol]

346. Pimelate diffusion extracellular to periplasm
   Pimelate [extracellular space] <=> Pimelate [periplasm]

347. pimelate transport via diffusion, reversible, periplasmatic
   Pimelate [periplasm] <=> Pimelate [cytosol]

348. phosphate transport via ABC system, periplasmatic
   ATP [cytosol] + Water [cytosol] + hydrogenphosphate [periplasm] => ADP [cytosol] + proton [cytosol] + 2 hydrogenphosphate [cytosol]

349. PIt6b irreversible, periplasmatic
   proton [periplasm] + hydrogenphosphate [periplasm] => proton [cytosol] + hydrogenphosphate [cytosol]

350. PIt7ir, periplasmatic
   3 Sodium [periplasm] + hydrogenphosphate [periplasm] => 3 Sodium [cytosol] + hydrogenphosphate [cytosol]

351. hydrogenphosphate diffusion extracellular to periplasm
   hydrogenphosphate [extracellular space] <=> hydrogenphosphate [periplasm]

352. (R)-Pantothenate diffusion extracellular to periplasm
   (R)-Pantothenate [extracellular space] <=> (R)-Pantothenate [periplasm]

353. Pantothenate sodium symporter, periplasmatic
   Sodium [periplasm] + (R)-Pantothenate [periplasm] => Sodium [cytosol] + (R)-Pantothenate [cytosol]

354. Propionate transport via proton symport reversible, periplasmatic
   proton [cytosol] + Propionate [cytosol] <=> proton [periplasm] + Propionate [periplasm]

355. propionate diffusion extracellular to periplasm
   Propionate [extracellular space] <=> Propionate [periplasm]

356. Diphosphate export via proton symport, periplasmatic
   proton [cytosol] + Diphosphate [cytosol] => proton [periplasm] + Diphosphate [periplasm]

357. Diphosphate diffusion extracellular to periplasm
   Diphosphate [extracellular space] <=> Diphosphate [periplasm]

358. Phenylpropanoate diffusion extracellular to periplasm
   Phenylpropanoate [extracellular space] <=> Phenylpropanoate [periplasm]

359. 3-phenylpropionate transport via proton symport, reversible, periplasmatic
   proton [periplasm] + Phenylpropanoate [periplasm] <=> proton [cytosol] + Phenylpropanoate [cytosol]

360. L-proline diffusion extracellular to periplasm
   L-proline [extracellular space] <=> L-proline [periplasm]

361. Transport of Proline via Pat4, periplasmatic
   L-proline [periplasm] <=> L-proline [cytosol]

362. L-proline transport via ABC system, periplasmatic
   ATP [cytosol] + Water [cytosol] + L-proline [periplasm] => ADP [cytosol] + proton [cytosol] + hydrogenphosphate [cytosol] + L-proline [cytosol]

363. L proline transport in via proton symport, periplasmatic
   proton [periplasm] + L-proline [periplasm] => proton [cytosol] + L-proline [cytosol]

364. Na+/Proline-L Symporter, periplasmatic
   Sodium [periplasm] + L-proline [periplasm] => Sodium [cytosol] + L-proline [cytosol]

365. Putrescine diffusion extracellular to periplasm
   Putrescine [extracellular space] <=> Putrescine [periplasm]

366. Putrescine-ABC transport, periplasmatic, EC 3.6.3.31
   ATP [cytosol] + Water [cytosol] + Putrescine [periplasm] => ADP [cytosol] + proton [cytosol] + hydrogenphosphate [cytosol] + Putrescine [cytosol]

367. putrescine transport in via proton symport, periplasmatic
   proton [periplasm] + Putrescine [periplasm] => proton [cytosol] + Putrescine [cytosol]

368. pyruvate diffusion extracellular to periplasm
   Pyruvate [extracellular space] <=> Pyruvate [periplasm]

369. Ubiquinone-8 diffusion extracellular to periplasm
   Ubiquinone-8 [extracellular space] <=> Ubiquinone-8 [periplasm]

370. D-ribose diffusion extracellular to periplasm
   D-ribose [extracellular space] <=> D-ribose [periplasm]

371. D-ribose transport via ABC system, periplasmatic, EC 3.6.3.17
   ATP [cytosol] + Water [cytosol] + D-ribose [periplasm] => ADP [cytosol] + proton [cytosol] + hydrogenphosphate [cytosol] + D-ribose [cytosol]

372. D-ribose transport out via ABC system, periplasmatic
   ATP [cytosol] + Water [cytosol] + D-ribose [cytosol] => ADP [cytosol] + proton [cytosol] + hydrogenphosphate [cytosol] + D-ribose [periplasm]

373. L-Rhamnose diffusion extracellular to periplasm
   L-Rhamnose [extracellular space] <=> L-Rhamnose [periplasm]

374. L-rhamnose transport via proton symport, periplasmatic
   proton [periplasm] + L-Rhamnose [periplasm] <=> proton [cytosol] + L-Rhamnose [cytosol]

375. Salicin diffusion extracellular to periplasm
   Salicin [extracellular space] <=> Salicin [periplasm]

376. salicin transport via PEP:Pyr PTS, periplasmatic
   Phosphoenolpyruvate [cytosol] + Salicin [periplasm] => Pyruvate [cytosol] + Salicin 6-phosphate [cytosol]

377. D-glucitol diffusion extracellular to periplasm
   D-glucitol [extracellular space] <=> D-glucitol [periplasm]

378. D sorbitol transport via PEPPyr PTS, periplasmatic
   Phosphoenolpyruvate [cytosol] + D-glucitol [periplasm] => Pyruvate [cytosol] + D-Sorbitol 6-phosphate [cytosol]

379. D sorbitol transport in via proton symport, periplasmatic
   proton [periplasm] + D-glucitol [periplasm] <=> proton [cytosol] + D-glucitol [cytosol]

380. selenite diffusion extracellular to periplasm
   selenite [extracellular space] <=> selenite [periplasm]

381. selenate diffusion extracellular to periplasm
   selenate [extracellular space] <=> selenate [periplasm]

382. D-serine diffusion extracellular to periplasm
   D-serine [extracellular space] <=> D-serine [periplasm]

383. d_Serine transport via proton symport, periplasmatic
   proton [periplasm] + D-serine [periplasm] <=> proton [cytosol] + D-serine [cytosol]

384. L-serine diffusion extracellular to periplasm
   L-serine [extracellular space] <=> L-serine [periplasm]

385. Major Facilitator (Mfs) Tcdb:2.A.18.8.1, periplasmatic
   proton [periplasm] + L-serine [periplasm] => proton [cytosol] + L-serine [cytosol]

386. Major Facilitator (Mfs) Tcdb:2.A.1.44.1, periplasmatic
   L-serine [periplasm] <=> L-serine [cytosol]

387. Siroheme diffusion extracellular to periplasm
   Siroheme [extracellular space] <=> Siroheme [periplasm]

388. Siroheme transport via ABC system, periplasmatic
   ATP [cytosol] + Water [cytosol] + Siroheme [periplasm] => ADP [cytosol] + proton [cytosol] + hydrogenphosphate [cytosol] + Siroheme [cytosol]

389. sulfate diffusion extracellular to periplasm
   sulfate [extracellular space] <=> sulfate [periplasm]

390. sulfate transport via ABC system, periplasmatic, EC 3.6.3.25
   ATP [cytosol] + Water [cytosol] + sulfate [periplasm] => ADP [cytosol] + proton [cytosol] + hydrogenphosphate [cytosol] + sulfate [cytosol]

391. Spermidine diffusion extracellular to periplasm
   Spermidine [extracellular space] <=> Spermidine [periplasm]

392. spermidine transport via ABC system, periplasmatic, EC 3.6.3.31
   ATP [cytosol] + Water [cytosol] + Spermidine [periplasm] => ADP [cytosol] + proton [cytosol] + hydrogenphosphate [cytosol] + Spermidine [cytosol]

393. Sucrose diffusion extracellular to periplasm
   Sucrose [extracellular space] <=> Sucrose [periplasm]

394. sucrose transport via PEP:Pyr PTS, periplasmatic
   Phosphoenolpyruvate [cytosol] + Sucrose [periplasm] => Pyruvate [cytosol] + Sucrose 6-phosphate [cytosol]

395. Thiamin diffusion extracellular to periplasm
   Thiamin [extracellular space] <=> Thiamin [periplasm]

396. thiamine transport via ABC system, periplasmatic
   ATP [cytosol] + Water [cytosol] + Thiamin [periplasm] => ADP [cytosol] + proton [cytosol] + hydrogenphosphate [cytosol] + Thiamin [cytosol]

397. L-threonine diffusion extracellular to periplasm
   L-threonine [extracellular space] <=> L-threonine [periplasm]

398. L-threonine reversible transport via proton symport, periplasmatic
   proton [periplasm] + L-threonine [periplasm] <=> proton [cytosol] + L-threonine [cytosol]

399. Thymidine diffusion extracellular to periplasm
   Thymidine [extracellular space] <=> Thymidine [periplasm]

400. Thymidine Transport in via Proton Symport Reversible, periplasmatic
   proton [periplasm] + Thymidine [periplasm] <=> proton [cytosol] + Thymidine [cytosol]

401. Trimethylamine N-oxide diffusion extracellular to periplasm
   Trimethylamine N-oxide [extracellular space] <=> Trimethylamine N-oxide [periplasm]

402. trimethylamine diffusion extracellular to periplasm
   trimethylamine [extracellular space] <=> trimethylamine [periplasm]

403. Trehalose diffusion extracellular to periplasm
   Trehalose [extracellular space] <=> Trehalose [periplasm]

404. trehalose transport via PEP:Pyr PTS, periplasmatic, EC 2.7.1.69
   Phosphoenolpyruvate [cytosol] + Trehalose [periplasm] => Pyruvate [cytosol] + alpha,alpha-Trehalose 6-phosphate [cytosol]

405. L-tryptophan diffusion extracellular to periplasm
   L-tryptophan [extracellular space] <=> L-tryptophan [periplasm]

406. L-tryptophan reversible transport via proton symport, periplasmatic
   proton [periplasm] + L-tryptophan [periplasm] <=> proton [cytosol] + L-tryptophan [cytosol]

407. thiosulfate(2-) diffusion extracellular to periplasm
   thiosulfate(2-) [extracellular space] <=> thiosulfate(2-) [periplasm]

408. thiosulfate transport via ABC system, periplasmatic, EC 3.6.3.25
   ATP [cytosol] + Water [cytosol] + thiosulfate(2-) [periplasm] => ADP [cytosol] + proton [cytosol] + hydrogenphosphate [cytosol] + thiosulfate(2-) [cytosol]

409. tetradecanoate (n-C14:0) diffusion extracellular to periplasm
   tetradecanoate (n-C14:0) [extracellular space] <=> tetradecanoate (n-C14:0) [periplasm]

410. Tetradecanoate transport via proton symport, periplasmatic
   proton [periplasm] + tetradecanoate (n-C14:0) [periplasm] => proton [cytosol] + tetradecanoate (n-C14:0) [cytosol]

411. L-tyrosine diffusion extracellular to periplasm
   L-tyrosine [extracellular space] <=> L-tyrosine [periplasm]

412. L-tyrosine reversible transport via proton symport, periplasmatic
   proton [periplasm] + L-tyrosine [periplasm] <=> proton [cytosol] + L-tyrosine [cytosol]

413. uracil diffusion extracellular to periplasm
   uracil [extracellular space] <=> uracil [periplasm]

414. uracil transport in via proton symport, periplasmatic
   proton [periplasm] + uracil [periplasm] => proton [cytosol] + uracil [cytosol]

415. Urea diffusion extracellular to periplasm
   Urea [extracellular space] <=> Urea [periplasm]

416. Urea Transport via Facilitate Diffusion, periplasmatic
   Urea [periplasm] <=> Urea [cytosol]

417. Uridine diffusion extracellular to periplasm
   Uridine [extracellular space] <=> Uridine [periplasm]

418. Uridine Transport in via Proton Symport Reversible, periplasmatic
   proton [periplasm] + Uridine [periplasm] <=> proton [cytosol] + Uridine [cytosol]

419. L-valine diffusion extracellular to periplasm
   L-valine [extracellular space] <=> L-valine [periplasm]

420. L-valine transport via ABC system, periplasmatic
   ATP [cytosol] + Water [cytosol] + L-valine [periplasm] => ADP [cytosol] + proton [cytosol] + hydrogenphosphate [cytosol] + L-valine [cytosol]

421. L-valine reversible transport via proton symport, periplasmatic
   proton [periplasm] + L-valine [periplasm] <=> proton [cytosol] + L-valine [cytosol]

422. Xanthine diffusion extracellular to periplasm
   Xanthine [extracellular space] <=> Xanthine [periplasm]

423. xanthine transport in via proton symport, periplasmatic
   proton [periplasm] + Xanthine [periplasm] => proton [cytosol] + Xanthine [cytosol]

424. xanthosine diffusion extracellular to periplasm
   xanthosine [extracellular space] <=> xanthosine [periplasm]

425. Xanthosine transport via proton symport (periplasm), periplasmatic
   proton [periplasm] + xanthosine [periplasm] <=> proton [cytosol] + xanthosine [cytosol]

426. aldehydo-D-xylose diffusion extracellular to periplasm
   aldehydo-D-xylose [extracellular space] <=> aldehydo-D-xylose [periplasm]

427. D-xylose transport via ABC system, periplasmatic
   ATP [cytosol] + Water [cytosol] + aldehydo-D-xylose [periplasm] => ADP [cytosol] + proton [cytosol] + hydrogenphosphate [cytosol] + aldehydo-D-xylose [cytosol]

428. D-Xylose Reversible Transport, periplasmatic
   aldehydo-D-xylose [periplasm] <=> aldehydo-D-xylose [cytosol]

429. Zinc diffusion extracellular to periplasm
   Zinc [extracellular space] <=> Zinc [periplasm]

430. zinc transport via ABC system, periplasmatic, EC 3.6.3.5
   ATP [cytosol] + Water [cytosol] + Zinc [periplasm] => ADP [cytosol] + proton [cytosol] + hydrogenphosphate [cytosol] + Zinc [cytosol]